# ABC transporters - Listeria monocytogenes F2365 (serotype 4b)
KEGG pathway lmf02010
Organism: Listeria monocytogenes F2365 (serotype 4b) (Prokaryotes > Bacteria > Bacilli > Listeria)
Derived from the reference map by orthology, which does not show that the pathway is active here.
Class: Environmental Information Processing > Membrane transport

## Interactions and regulation (reference wiring, genes placed by orthology)
- Key: -> activation, -| inhibition, => induced expression, =| repressed expression, --- binding, -+- dissociation, ..> indirect effect, -/- lost interaction, ... state change.
- Orthophosphate is linked to the complex of LMOf2365_2468 [pstB]/LMOf2365_2469 [pstB] + LMOf2365_2470 [pstA] + LMOf2365_2471 [pstC] + LMOf2365_2472 [pstS] (relation type not given)
- L-Glutamine is linked to the complex of LMOf2365_0865 [glnQ] + LMOf2365_0864 [glnH] (relation type not given)
- Teichoic acid is linked to the complex of LMOf2365_1092 [tagH] + LMOf2365_1091 [tagG] (relation type not given)
- Hemine is linked to the complex of LMOf2365_2343 [hrtA]/LMOf2365_2552 [hrtA] + LMOf2365_2342 [hrtB]/LMOf2365_2553 [hrtB] (relation type not given)
- Spermidine/Putrescine is linked to the complex of LMOf2365_0823 [potA] + LMOf2365_0824 [potB] + LMOf2365_0825 [potC] + LMOf2365_0826 [potD] (relation type not given)
- Molybdate is linked to the complex of modC + modB + modA (relation type not given)
- L-Cystine is linked to the complex of LMOf2365_2316 [tcyN] + LMOf2365_2317 [tcyM] + LMOf2365_2318 [tcyL] + LMOf2365_2319 [tcyK] (relation type not given)
- Bacitracin is linked to the complex of LMOf2365_1772 [bceA]/LMOf2365_2147 [bceA] + LMOf2365_2148 [bceB]/LMOf2365_1771 [bceB] (relation type not given)
- L-Arginine/L-Lysine/L-Histidine is linked to the complex of LMOf2365_2283 [artQ] + LMOf2365_2284 [artR] (relation type not given)
- Maltose/Maltodextrin is linked to LMOf2365_0298 [msmX] (relation type not given)
- Betaine/Choline/L-Proline is linked to the complex of LMOf2365_1035 [proV] + LMOf2365_1036 [proW] + LMOf2365_1037 [proX] (relation type not given)
- Betaine/Choline/L-Proline is linked to the complex of opuCA/LMOf2365_1440 [opuA] + opuCD/opuCB + opuCC/LMOf2365_1441 [opuC] (relation type not given)
- Galactose oligosaccharide/Cyclomaltodextrin/Maltodextrin is linked to the complex of LMOf2365_0298 [msmX] + LMOf2365_0269 [ganQ]/LMOf2365_2157 [ganQ] + LMOf2365_0268 [ganP]/LMOf2365_2158 [ganP] + LMOf2365_2159 [cycB]/LMOf2365_0267 [cycB] (relation type not given)
- Melibiose/Raffinose/Isomaltotriose is linked to LMOf2365_0298 [msmX] (relation type not given)
- Mannitol/D-Sorbitol is linked to LMOf2365_0298 [msmX] (relation type not given)
- D-Methionine is linked to the complex of metN/LMOf2365_2390 [metN] + metI/LMOf2365_2389 [metI] + metQ/LMOf2365_2388 [metQ] (relation type not given)
- Sucrose/Maltose/alpha,alpha-Trehalose is linked to LMOf2365_0298 [msmX] (relation type not given)
- Aldotetraouronic acid is linked to the complex of LMOf2365_2032 [lplC] + LMOf2365_2033 [lplB] + LMOf2365_2031 [lplA] (relation type not given)
- Oligopeptide is linked to the complex of LMOf2365_2225 [oppF] + LMOf2365_2226 [oppD] + LMOf2365_2227 [oppC] + LMOf2365_2228 [oppB] + LMOf2365_2229 [oppA] (relation type not given)
- Cellobiose is linked to LMOf2365_0298 [msmX] (relation type not given)
- alpha-1,5-L-Arabinobiose/alpha-1,5-L-Arabinotriose/alpha-1,5-L-Arabinotetraose is linked to LMOf2365_0298 [msmX] (relation type not given)
- Chitobiose is linked to LMOf2365_0298 [msmX] (relation type not given)
- Manganese is linked to the complex of LMOf2365_1877 [mntA] + LMOf2365_1876 [mntB] + LMOf2365_1875 [mntC] (relation type not given)
- D-Glucose/D-Mannose is linked to LMOf2365_0298 [msmX] (relation type not given)
- Adenosine/Inosine/Uridine is linked to the complex of LMOf2365_1407 [bmpA] + LMOf2365_1410 [nupC] + LMOf2365_1408 [nupA] + LMOf2365_1409 [nupB] (relation type not given)
- Zinc cation is linked to the complex of zurA-1/zurA-2 + zurM-1/zurM-2 + LMOf2365_0168 [znuA]/LMOf2365_1695 [znuA] (relation type not given)
- Cobalt ion is linked to the complex of cbiQ + cbiM + LMOf2365_1216 [cbiO] + LMOf2365_1214 [cbiN] (relation type not given)
- Nickel is linked to the complex of cbiQ + cbiM + LMOf2365_1216 [cbiO] (relation type not given)
- Biotin is linked to LMOf2365_0627 [bioY] (relation type not given)
- Biotin is linked to the complex of LMOf2365_2572 [ecfT]/LMOf2365_2607 [ecfT] + LMOf2365_2574 [ecfA1] + LMOf2365_0627 [bioY] + LMOf2365_2573 [ecfA2] (relation type not given)

## Genes
- modA (LMOf2365_1062): molybdenum ABC transporter, molybdenum-binding protein [K02020]
- modB (LMOf2365_1061): molybdenum ABC transporter, permease protein [K02018]
- modC (LMOf2365_1060): molybdenum ABC transporter, ATP-binding protein [K02017; EC 7.3.2.5]
- LMOf2365_0826: spermidine/putrescine ABC transporter, spermidine/putrescine-binding protein [K11069]
- LMOf2365_0825: spermidine/putrescine ABC transporter, permease protein [K11070]
- LMOf2365_0824: spermidine/putrescine ABC transporter, permease protein [K11071]
- LMOf2365_0823: spermidine/putrescine ABC transporter, ATP-binding protein [K11072; EC 7.6.2.11]
- LMOf2365_1037: glycine betaine/L-proline ABC transporter, glycine betaine/L-proline-binding protein [K02002]
- LMOf2365_1036: glycine betaine/L-proline ABC transporter, permease protein [K02001]
- LMOf2365_1035: glycine betaine/L-proline ABC transporter, ATP-binding protein [K02000; EC 7.6.2.9]
- LMOf2365_1441: glycine betaine/L-proline ABC transporter, permease/glycine betaine/L-proline-binding protein [K05845]
- opuCC (LMOf2365_1445): glycine betaine/L-proline ABC transporter, glycine betaine/L-proline-binding protein [K05845]
- opuCD (LMOf2365_1444): glycine betaine/L-proline ABC transporter, permease protein [K05846]
- opuCB (LMOf2365_1446): glycine betaine/L-proline ABC transporter, permease protein [K05846]
- opuCA (LMOf2365_1447): glycine betaine/L-proline ABC transporter, ATP-binding protein [K05847; EC 7.6.2.9]
- LMOf2365_1440: glycine betaine/L-proline ABC transporter, ATP-binding protein [K05847; EC 7.6.2.9]
- LMOf2365_0298: sugar ABC transporter, ATP-binding protein [K10112; EC 7.5.2.-]
- LMOf2365_2159: maltose/maltodextrin ABC transporter, maltose/maltodextrin-binding protein [K15770]
- LMOf2365_0267: sugar ABC transporter, sugar-binding protein [K15770]
- LMOf2365_0268: sugar ABC transporter, permease protein [K15771]
- LMOf2365_2158: maltose/maltodextrin ABC transporter, permease protein [K15771]
- LMOf2365_0269: sugar ABC transporter, permease protein [K15772]
- LMOf2365_2157: maltose/maltodextrin ABC transporter, permease protein [K15772]
- LMOf2365_2031: ABC transporter, substrate-binding protein [K17318]
- LMOf2365_2033: putative ABC transporter, permease protein [K17319]
- LMOf2365_2032: putative ABC transporter, permease protein [K17320]
- LMOf2365_1407: surface antigen [K07335]
- LMOf2365_1409: putative ABC transporter, permease protein [K23535]
- LMOf2365_1410: putative ABC transporter, permease protein [K23536]
- LMOf2365_1408: ABC transporter, ATP-binding protein [K23537]
- LMOf2365_2472: phosphate ABC transporter, phosphate-binding protein [K02040]
- LMOf2365_2471: phosphate ABC transporter, permease protein [K02037]
- LMOf2365_2470: phosphate ABC transporter, permease protein [K02038]
- LMOf2365_2468: phosphate ABC transporter, ATP-binding protein [K02036; EC 7.3.2.1]
- LMOf2365_2469: phosphate ABC transporter, ATP-binding protein [K02036; EC 7.3.2.1]
- LMOf2365_0864: glutamine ABC transporter, permease/substrate-binding protein [K10036]
- LMOf2365_0865: glutamine ABC transporter, ATP-binding protein [K10038; EC 7.4.2.1]
- LMOf2365_2319: amino acid ABC transporter, amino acid-binding protein [K16957]
- LMOf2365_2318: amino acid ABC transporter, permease protein [K16958]
- LMOf2365_2317: amino acid ABC transporter, permease protein [K16959]
- LMOf2365_2316: amino acid ABC transporter, ATP-binding protein [K16960; EC 7.4.2.1]
- LMOf2365_2283: amino acid ABC transporter, permease protein, His/Glu/Gln/Arg/opine family [K17077]
- LMOf2365_2284: amino acid ABC transporter, ATP-binding protein [K23060; EC 7.4.2.1]
- metQ (LMOf2365_0305): D-methionine ABC transporter, D-methionine-binding protein [K02073]
- LMOf2365_2388: ABC transporter, substrate-binding protein [K02073]
- metI (LMOf2365_0303): D-methionine ABC transporter, permease protein [K02072]
- LMOf2365_2389: ABC transporter, permease protein [K02072]
- metN (LMOf2365_0304): D-methionine ABC transporter, ATP-binding protein [K02071]
- LMOf2365_2390: ABC transporter, ATP-binding protein [K02071]
- LMOf2365_2229: oligopeptide ABC transporter, oligopeptide-binding protein [K15580]
- LMOf2365_2228: oligopeptide ABC transporter, permease protein [K15581]
- LMOf2365_2227: oligopeptide ABC transporter, permease protein [K15582]
- LMOf2365_2226: oligopeptide ABC transporter, ATP-binding protein [K15583]
- LMOf2365_2225: oligopeptide ABC transporter, ATP-binding protein [K10823]
- LMOf2365_1875: ABC transporter, manganese-binding protein [K19975]
- LMOf2365_1876: manganese ABC transporter, permease protein [K19976]
- LMOf2365_1877: manganese ABC transporter, ATP-binding protein [K19973; EC 7.2.2.5]
- LMOf2365_0168: zinc ABC transporter, zinc-binding protein [K09815]
- LMOf2365_1695: putative laminin-binding surface protein [K09815]
- zurM-1 (LMOf2365_0170): zinc ABC transporter, permease protein [K09816]
- zurM-2 (LMOf2365_1465): zinc ABC transporter, permease protein [K09816]
- zurA-1 (LMOf2365_0169): zinc ABC transporter, ATP-binding protein [K09817; EC 7.2.2.20]
- zurA-2 (LMOf2365_1466): zinc ABC transporter, ATP-binding protein [K09817; EC 7.2.2.20]
- LMOf2365_1214: cobalt transport protein CbiN [K02009]
- cbiM (LMOf2365_1213): cobalamin biosynthesis protein CbiM [K02007]
- cbiQ (LMOf2365_1215): cobalt transport protein CbiQ [K02008]
- LMOf2365_1216: cobalt ABC transporter, ATP-binding protein [K02006]
- LMOf2365_0627: BioY family protein [K03523]
- LMOf2365_2572: putative cobalt ABC transporter, permease protein [K16785]
- LMOf2365_2607: cobalt transport protein [K16785]
- LMOf2365_2574: cobalt ABC transporter, ATP-binding protein [K16786; EC 7.-.-.-]
- LMOf2365_2573: putative cobalt ABC transporter, ATP-binding protein [K16787; EC 7.-.-.-]
- LMOf2365_1007: ABC transporter, ATP-binding protein [K11050]
- LMOf2365_1091: techoic acid ABC transporter, permease protein [K09692]
- LMOf2365_1092: putative techoic acid ABC transporter, ATP-binding protein [K09693; EC 7.5.2.4]
- LMOf2365_2342: ABC transporter, permease protein [K09813]
- LMOf2365_2553: ABC transporter, permease protein [K09813]
- LMOf2365_2343: ABC transporter, ATP-binding protein [K09814; EC 7.6.2.-]
- LMOf2365_2552: ABC transporter, ATP-binding protein [K09814; EC 7.6.2.-]
- LMOf2365_2148: ABC transporter, permease protein [K11632]
- LMOf2365_1771: ABC transporter, permease protein [K11632]
- LMOf2365_1772: ABC transporter, ATP-binding protein [K11631]
- LMOf2365_2147: ABC transporter, ATP-binding protein [K11631]
- ftsX (LMOf2365_2479): cell division ABC transporter, permease protein FtsX [K09811]
- ftsE (LMOf2365_2480): cell division ATP-binding protein FtsE [K09812]
- LMOf2365_2272: putative membrane protein [K16919]
- LMOf2365_2758: putative membrane protein [K16919]
- LMOf2365_2273: ABC transporter, ATP-binding protein [K16921]
- LMOf2365_2759: ABC transporter, ATP-binding protein [K16921]
- LMOf2365_1672: ABC transporter, ATP-binding/permease protein [K18889]
- LMOf2365_0126: ABC transporter, ATP-binding/permease protein [K18889]
- LMOf2365_0125: ABC transporter, ATP-binding/permease protein [K18890]
- LMOf2365_1671: ABC transporter, ATP-binding/permease protein [K18890]
- LMOf2365_2732: ABC transporter, ATP-binding/permease protein [K18104; EC 7.6.2.2]
- LMOf2365_2738: ABC transporter, ATP-binding/permease protein [K18891]
- LMOf2365_2739: ABC transporter, ATP-binding/permease protein [K18892]
- LMOf2365_0636: ABC transporter, ATP-binding/permease protein [K18887]
- LMOf2365_0637: ABC transporter, ATP-binding/permease protein [K18888]
- cydD (LMOf2365_2695): ABC transporter, ATP-binding protein CydD [K16012]
- cydC (LMOf2365_2696): ABC transporter, ATP-binding protein CydC [K16013]
- LMOf2365_0941: ABC transporter, ATP-binding protein [K18231]
